851.301 (emmamglass/PATHGENN): Pentose phosphate pathway
Organism: Fusobacterium nucleatum
11 reactions and 12 genes.
The model file names no subsystems; reactions are grouped by the subsystem or pathway that their identifiers have in BiGG, VMH, KEGG or MetaCyc, so a group may be only a fragment of its pathway.
Gene identifiers with a prefix, such as fhw:RN87_05820, appear to be sequence matches in KEGG and can belong to other species.

- Ribose 1-phosphate <-> alpha-D-Ribose 5-phosphate in the cytosol. Phosphoglucomutase (EC 5.4.2.2, 5.4.2.7), encoded by fhw:RN87_05820 or scou:SCORR_v1c07590.
- D-Xylulose5-phosphate + alpha-D-Ribose 5-phosphate <-> Glyceraldehyde3-phosphate + Sedoheptulose7-phosphate in the cytosol. Transketolase (EC 2.2.1.1), encoded by fus:HMPREF0409_01204 or fhw:RN87_10160.
- D-Xylulose5-phosphate + D-Erythrose4-phosphate <-> 6-O-phosphonato-beta-D-fructofuranose + Glyceraldehyde3-phosphate in the cytosol. D-Fructose 6-phosphate:D-glyceraldehyde-3-phosphate glycolaldehyde transferase (EC 2.2.1.1), encoded by fus:HMPREF0409_01204 or fhw:RN87_10160.
- Gluconolactone + H2O <-> GLCN + H+ in the cytosol. D-Glucono-1,5-lactone lactonohydrolase (EC 3.1.1.17), encoded by psl:Psta_4204.
- D-Ribose + ATP <-> ADP + H+ + ribose-5-phosphate in the cytosol. Ribokinase (EC 2.7.1.15), encoded by sod:Sant_2358.
- ribose-5-phosphate + ATP <-> AMP + H+ + PRPP in the cytosol. 5-phosphoribose pyrophosphorylase (EC 2.7.6.1), encoded by fhw:RN87_01450.
- ribose-5-phosphate <-> D-Ribulose5-phosphate in the cytosol. 5-phosphoribose isomerase (EC 5.3.1.6), encoded by fnt:HMPREF0405_01351 or pcay:FRD00_24375.
- D-Ribulose5-phosphate <-> D-Xylulose5-phosphate in the cytosol. Erythrose-4-Phosphate Epimerase (EC 5.1.3.1), encoded by fhw:RN87_06300.
- 6-Phospho-D-gluconate + NADP <-> NADPH + CO2 + D-Ribulose5-phosphate in the cytosol. Phosphogluconate Dehydrogenase (Decarboxylating) (EC 1.1.1.351, 1.1.1.44), encoded by snu:SPNA45_01674.
- deoxyribose-5-phosphate + ADP + H+ <-> Thyminose + ATP in the cytosol. Deoxyribokinase (EC 2.7.1.15), encoded by sod:Sant_2358.
- 2-keto-3-deoxygluconate + ATP <-> 2-Dehydro-3-deoxy-D-galactonate 6-phosphate + ADP + H+ in the cytosol. ATP:2-dehydro-3-deoxy-D-gluconate 6-phosphotransferase (EC 2.7.1.45), encoded by llp:GH975_03455.